Cardiolipin Biosynthesis CL(i-13:0/i-20:0/a-25:0/i-14:0) (SMP0059601, PW060540)

Organism: Homo sapiens
Category: Disease

Description:
Cardiolipin (CL) is an important component of the inner mitochondrial membrane where it constitutes about 20% of the total lipid composition. It is essential for the optimal function of numerous enzymes that are involved in mitochondrial energy metabolism. (Wikipedia) Cardiolipin biosynthesis occurs mainly in the mitochondria, but there also exists an alternative synthesis route for CDP-diacylglycerol that takes place in the endoplasmic reticulum. This second route may supplement this pathway. All membrane-localized enzymes are coloured dark green in the image. First, dihydroxyacetone phosphate (or glycerone phosphate) from glycolysis is used by the cytosolic enzyme glycerol-3-phosphate dehydrogenase [NAD(+)] to synthesize sn-glycerol 3-phosphate. Second, the mitochondrial outer membrane enzyme glycerol-3-phosphate acyltransferase esterifies an acyl-group to the sn-1 position of sn-glycerol 3-phosphate to form 1-acyl-sn-glycerol 3-phosphate (lysophosphatidic acid or LPA). Third, the enzyme 1-acyl-sn-glycerol-3-phosphate acyltransferase converts LPA into phosphatidic acid (PA or 1,2-diacyl-sn-glycerol 3-phosphate) by esterifying an acyl-group to the sn-2 position of the glycerol backbone. PA is then transferred to the inner mitochondrial membrane to continue cardiolipin synthesis. Fourth, magnesium-dependent phosphatidate cytidylyltransferase catalyzes the conversion of PA into CDP-diacylglycerol. Fifth, CDP-diacylglycerol--glycerol-3-phosphate 3-phosphatidyltransferase synthesizes phosphatidylglycerophosphate (PGP). Sixth, phosphatidylglycerophosphatase and protein-tyrosine phosphatase dephosphorylates PGP to form phosphatidylglycerol (PG). Last, cardiolipin synthase catalyzes the synthesis of cardiolipin by transferring a phosphatidyl group from a second CDP-diacylglycerol to PG. It requires a divalent metal cation cofactor. Newly synthesized cardiolipins undergo remodeling, a process carried out by the enzyme tafazzin. A mutated tafazzin gene disrupts this post-synthetic remodeling and causes Barth syndrome (BTHS), an X-linked human disease (PMID: 16973164). BTHS patients seem to lack acyl specificity and consequently, many potential cardiolipin species can exist (PMID: 16226238).

Proteins:
Phosphatidate cytidylyltransferase 2 (CDS2, O95674); Cardiolipin synthase (CRLS1, Q9UJA2); CDP-diacylglycerol--glycerol-3-phosphate 3-phosphatidyltransferase, mitochondrial (PGS1, Q32NB8); Glycerol-3-phosphate acyltransferase 1, mitochondrial (GPAM, Q9HCL2); Glycerol-3-phosphate dehydrogenase [NAD(+)], cytoplasmic (GPD1, P21695); Phosphatidylglycerophosphatase and protein-tyrosine phosphatase 1 (PTPMT1, Q8WUK0); 1-acyl-sn-glycerol-3-phosphate acyltransferase epsilon (AGPAT5, Q9NUQ2)

Metabolites:
CDP-DG(a-25:0/i-14:0); CDP-DG(i-13:0/i-20:0); CL(i-13:0/i-20:0/a-25:0/i-14:0); Coenzyme A; Cytidine monophosphate; Cytidine triphosphate; Dihydroxyacetone phosphate; Glycerol 3-phosphate; Hydrogen Ion; Isoeicosanoyl-CoA; Isotridecanoyl-CoA; LPA(i-13:0/0:0); NAD; NADH; PA(i-13:0/i-20:0); PG(i-13:0/i-20:0); PGP(i-13:0/i-20:0); Phosphate; Pyrophosphate; Water

Reactions:
1. NADH + Dihydroxyacetone phosphate + Hydrogen Ion => NAD + Glycerol 3-phosphate; enzyme: Glycerol-3-phosphate dehydrogenase [NAD(+)], cytoplasmic (GPD1)
2. Isotridecanoyl-CoA + Glycerol 3-phosphate => Coenzyme A + LPA(i-13:0/0:0); enzyme: Glycerol-3-phosphate acyltransferase 1, mitochondrial (GPAM)
3. LPA(i-13:0/0:0) + Isoeicosanoyl-CoA => Coenzyme A + PA(i-13:0/i-20:0); enzyme: 1-acyl-sn-glycerol-3-phosphate acyltransferase epsilon (AGPAT5)
4. Cytidine triphosphate + PA(i-13:0/i-20:0) => CDP-DG(i-13:0/i-20:0) + Pyrophosphate; enzyme: Phosphatidate cytidylyltransferase 2 (CDS2); EC 2.7.7.41
5. CDP-DG(i-13:0/i-20:0) + Glycerol 3-phosphate => Cytidine monophosphate + PGP(i-13:0/i-20:0); enzyme: CDP-diacylglycerol--glycerol-3-phosphate 3-phosphatidyltransferase, mitochondrial (PGS1); EC 2.7.8.5
6. Water + PGP(i-13:0/i-20:0) => PG(i-13:0/i-20:0) + Phosphate; enzyme: Phosphatidylglycerophosphatase and protein-tyrosine phosphatase 1 (PTPMT1)
7. CDP-DG(a-25:0/i-14:0) + PG(i-13:0/i-20:0) => Cytidine monophosphate + CL(i-13:0/i-20:0/a-25:0/i-14:0); enzyme: Cardiolipin synthase (CRLS1)

Linked pathways:
Glycolysis via Dihydroxyacetone phosphate

References:
PMID 16678169, PMID 21173190, PMID 22409430, PMID 18238778, PMID 16460752, PMID 24549054, PMID 7772607, PMID 14702039, PMID 17974005